One subsystem of KBase model GCF_000012465.1, a genome-scale metabolic model of Prochlorococcus marinus str. NATL2A: 5 reactions and 4 genes.
The model file names no subsystems; reactions are grouped by the subsystem or pathway that their identifiers have in BiGG, VMH, KEGG or MetaCyc, so a group may be only a fragment of its pathway.

- 1-deoxy-D-xylulose5-phosphate + 3-Amino-2-oxopropyl phosphate → 2 H2O + Phosphate + H+ + Pyridoxine phosphate in the cytosol. pyridoxine 5'-phosphate synthase (EC 2.6.99.2), encoded by PMN2A_RS06375. KEGG R05838.
- H2O + NAD + D-Erythrose4-phosphate → NADH + 2 H+ + 4-Phosphoerythronate in the cytosol. D-erythrose 4-phosphate:NAD+ oxidoreductase (EC 1.2.1.72), encoded by PMN2A_RS05245. KEGG R01825.
- NAD + 4-(Phosphonooxy)-threonine ⇌ NADH + H+ + 2-Amino-3-oxo-4-phosphonooxybutyrate in the cytosol. NAD-dependent threonine 4-phosphate dehydrogenase (EC 1.1.1.262), encoded by PMN2A_RS00150. KEGG R05681.
- H2O + 4-(Phosphonooxy)-threonine → Phosphate + 4-Hydroxy-L-threonine in the cytosol. O-Phospho-4-hydroxy-L-threonine phospho-lyase (adding water) (EC 4.2.3.1), encoded by PMN2A_RS09935. KEGG R05086.
- L-Glutamine + Glyceraldehyde3-phosphate + D-Ribulose5-phosphate → 3 H2O + Phosphate + Pyridoxal phosphate + L-Glutamate + H+ in the cytosol. Pyridoxal 5-phosphate synthase, no gene assigned.

Subsystem: Vitamin B6 metabolism